One subsystem of AGORA2 Escherichia coli P0304816 8, a genome-scale metabolic model of Escherichia coli P0304816 8, version 2.01: 13 reactions and 14 genes.

- D-Erythrose 4-phosphate + Water + Nicotinamide adenine dinucleotide <=> 4-Phospho-D-erythronate + 2 proton + Nicotinamide adenine dinucleotide - reduced in the cytosol. Erythrose 4-phosphate dehydrogenase (EC 1.2.1.72), encoded by 1116184.3.1882.peg. MetaNetX MNXR1822.
- 4-Phospho-D-erythronate + Nicotinamide adenine dinucleotide <=> proton + Nicotinamide adenine dinucleotide - reduced + 2-Oxo-3-hydroxy-4-phosphobutanoate in the cytosol. Erythronate 4-phosphate (4per) dehydrogenase (EC 1.1.1.290), encoded by 1116184.3.1102_4.peg or 1116184.3.2440_3.peg or 1116184.3.3078_4.peg. MetaNetX MNXR4160.
- L-glutamate + 2-Oxo-3-hydroxy-4-phosphobutanoate <=> 2-Oxoglutarate + O-Phospho-4-hydroxy-L-threonine in the cytosol. O-Phospho-4-hydroxy-L-threonine:2-oxoglutarate aminotransferase (EC 2.6.1.52), encoded by 1116184.3.913.peg. MetaNetX MNXR32039.
- Water + O-Phospho-4-hydroxy-L-threonine => 4-Hydroxy-L-threonine + hydrogenphosphate in the cytosol. 4-Hydroxy-L-threonine synthase (EC 4.2.3.1), encoded by ECP03048168_RS24225. MetaNetX MNXR239.
- Nicotinamide adenine dinucleotide + O-Phospho-4-hydroxy-L-threonine <=> 2-Amino-3-oxo-4-phosphonooxybutyrate + proton + Nicotinamide adenine dinucleotide - reduced in the cytosol. NAD-dependent threonine 4-phosphate dehydrogenase (EC 1.1.1.262), encoded by 1116184.3.17_6.peg. MetaNetX MNXR85368.
- 2-Amino-3-oxo-4-phosphonooxybutyrate + proton => 3-Amino-2-oxopropyl phosphate + Carbon dioxide in the cytosol. 4-hydroxythreonine-4-phosphate dehydrogenase (EC 1.1.1.262), no gene assigned. MetaNetX MNXR85587.
- 3-Amino-2-oxopropyl phosphate + 1-deoxy-D-xylulose 5-phosphate => 2 Water + proton + Pyridoxine 5-phosphate + hydrogenphosphate in the cytosol. pyridoxine 5-phosphate synthase (EC 2.6.99.2), encoded by 1116184.3.2669.peg. MetaNetX MNXR8716.
- O2 + Pyridoxine 5-phosphate => Hydrogen peroxide + Pyridoxal 5-phosphate in the cytosol. Pyridoxine 5-Phosphate Oxidase (EC 1.4.3.5), encoded by 1116184.3.1697.peg. MetaNetX MNXR4138.
- Nicotinamide adenine dinucleotide + Pyridoxine 5-phosphate => proton + Nicotinamide adenine dinucleotide - reduced + Pyridoxal 5-phosphate in the cytosol. pyridoxine 5-phosphate oxidase (anaerboic (EC 1.4.3.5), no gene assigned.
- ATP + Pyridoxamine => ADP + proton + Pyridoxamine 5-phosphate in the cytosol. Pyridoxamine Kinase (EC 2.7.1.35), encoded by ECP03048168_RS08650 or ECP03048168_RS12845. Rhea 25107; KEGG R02493; MetaNetX MNXR103357.
- Water + O2 + Pyridoxamine 5-phosphate => Hydrogen peroxide + Ammonium + Pyridoxal 5-phosphate in the cytosol. Pyridoxamine 5-Phosphate Oxidase (EC 1.4.3.5), encoded by ECP03048168_RS08660. MetaNetX MNXR84084.
- ATP + Pyridoxal => ADP + proton + Pyridoxal 5-phosphate in the cytosol. Pyridoxal Kinase (EC 2.7.1.35), encoded by 1116184.3.1695_11.peg or 1116184.3.2523_11.peg. Rhea 10227; KEGG R00174; MetaNetX MNXR103361.
- ATP + Pyridoxine => ADP + proton + Pyridoxine 5-phosphate in the cytosol. Pyridoxine Kinase (EC 2.7.1.35), encoded by ECP03048168_RS08650 or ECP03048168_RS12845. Rhea 25111; KEGG R01909; MetaNetX MNXR103362.

Subsystem: Vitamin B6 metabolism